645464.3 (emmamglass/PATHGENN): Purine metabolism
Organism: Campylobacter jejuni subsp. jejuni M1
70 reactions and 63 genes.
The model file names no subsystems; reactions are grouped by the subsystem or pathway that their identifiers have in BiGG, VMH, KEGG or MetaCyc, so a group may be only a fragment of its pathway.
The model names genes by KEGG entries, such as noh:G5V57_28390. These are probably homologs, not this organism's own genes.

- ATP => PPi + H+ + cAMP in the cytosol. Adenylate Cyclase, Nucleus (EC 4.6.1.1), encoded by noh:G5V57_28390 or fpf:DCC35_19885 or gbc:GbCGDNIH3_1422 or len:LEP3755_10520 or ter:Tery_3412 or dto:TOL2_C40630 or lep:Lepto7376_4199 or sulr:B649_05835.
- cAMP + H2O => AMP + H+ in the cytosol. Adenosine 3',5'-Phosphate 5'-Nucleotidohydrolase, Nucleus (EC 3.1.4.17, 3.1.4.53), encoded by nbv:T478_0418 or cju:C8J_1591.
- GTP => cGMP + PPi + H+ in the cytosol. Guanylate Cyclase, Nucleus (EC 4.6.1.1, 4.6.1.2), encoded by noh:G5V57_28390 or fpf:DCC35_19885 or gbc:GbCGDNIH3_1422 or len:LEP3755_10520 or ter:Tery_3412 or dto:TOL2_C40630 or lep:Lepto7376_4199 or sulr:B649_05835.
- ADPribose + H2O => AMP + 2 H+ + ribose-5-phosphate in the cytosol. Adp-Ribose Pyrophosphatase (EC 3.6.1.-, 3.6.1.13, 3.6.1.21), encoded by fgi:OP10G_3799.
- APS + ATP => Sulfate + H+ + AppppA in the cytosol. APS:ATP adenylyltransferase (EC 2.7.7.53), encoded by cju:C8J_0461 or suli:C1J05_04215.
- AppppA + H2O <=> 2 ADP in the cytosol. Bis(5'-Nucleosyl)-Tetraphosphatase (Symmetrical) (EC 3.6.1.41), encoded by agu:AS4_07790.
- H2O + AppppA <=> ATP + AMP + H+ in the cytosol. P1,P4-Bis(5'-Adenosyl)-Tetraphosphate Adenylohydrolase (EC 3.6.1.17, 3.6.1.61), encoded by nox:C5F49_07400.
- ATP + ADP => Phosphate + H+ + AppppA in the cytosol. ADP:ATP adenylyltransferase (EC 2.7.7.53), encoded by cju:C8J_0461 or suli:C1J05_04215.
- dAMP + H2O => Deoxyadenosine + Phosphate in the cytosol. 2'-Deoxyadenosine 5'-monophosphate phosphohydrolase (EC 3.1.3.5), encoded by fsa:C5Q98_00870 or cjm:CJM1_0275.
- H2O + ATP => ADP + Phosphate + H+ in the cytosol. 3.6.4.9-RXN (EC 3.6.1.15, 3.6.1.3, 3.6.1.5), encoded by aaxa:NCTC10138_00241 or cju:C8J_1105 or csq:CSCA_1047 or cju:C8J_1101.
- PPi + APS => ATP + Sulfate in the cytosol. Sulfate Adenylyltransferase (EC 2.7.7.4), encoded by brk:CWS35_01960 or pmob:HG718_01310 or esa:ESA_00540 or bju:BJ6T_83700 or cad:Curi_c25190 or ccoi:YSU_00810 or cju:C8J_1510 or ant:Arnit_3091 or taz:TREAZ_1731.
- ATP + APS <=> 3-phosphoadenylylsulfate + ADP + H+ in the cytosol. Adenylylsulfate Kinase (EC 2.7.1.25), encoded by brk:CWS35_01960 or pmob:HG718_01310 or ave:Arcve_1017 or bju:BJ6T_83700 or cad:Curi_c25190 or taz:TREAZ_1731.
- GDP + trdrd <=> dGDP + H2O + trdox in the cytosol. 2'-Deoxyguanosine 5'-diphosphate:oxidized-thioredoxin (EC 1.17.4.1), encoded by cjm:CJM1_0022 or cje:Cj0231c.
- Phosphoenolpyruvate + H+ + dGDP <=> dGTP + Pyruvate in the cytosol. dATP:pyruvate O2-phosphotransferase (EC 2.7.1.40), encoded by cju:C8J_0367.
- GDP + Phosphoenolpyruvate + H+ <=> Pyruvate + GTP in the cytosol. GTP:pyruvate 2-O-phosphotransferase (EC 2.7.1.40), encoded by cju:C8J_0367.
- Phosphoenolpyruvate + H+ + dADP <=> dATP + Pyruvate in the cytosol. dATP:pyruvate 2-O-phosphotransferase (EC 2.7.1.40), encoded by cju:C8J_0367.
- ATP + dADP <=> ADP + dATP in the cytosol. Dadp Phosphotransferase (EC 2.7.4.6), encoded by cju:C8J_0309.
- H2O + dGTP => PPi + 2 H+ + dGMP in the cytosol. 2'-Deoxyguanosine 5'-triphosphate diphosphohydrolase (EC 3.6.1.-, 3.6.1.19), encoded by cju:C8J_1293.
- dGMP + H2O => Deoxyguanosine + Phosphate in the cytosol. 2'-Deoxyguanosine 5'-monophosphate phosphohydrolase (EC 3.1.3.5), encoded by fsa:C5Q98_00870 or cjm:CJM1_0275.
- ATP + H+ + dGMP <=> ADP + dGDP in the cytosol. Dgmp Phosphotransferase (EC 2.7.4.12, 2.7.4.8), encoded by cju:C8J_1121.
- ATP + dGDP <=> ADP + dGTP in the cytosol. Dgdp Phosphotransferase (EC 2.7.4.6), encoded by cju:C8J_0309.
- ADP + trdrd <=> dADP + H2O + trdox in the cytosol. 2'-Deoxyadenosine 5'-diphosphate:oxidized-thioredoxin (EC 1.17.4.1), encoded by cjm:CJM1_0022 or cje:Cj0231c.
- ATP + H+ + dAMP <=> ADP + dADP in the cytosol. Atp:Damp Phosphotransferase (EC 2.7.4.11, 2.7.4.3), encoded by cjj:CJJ81176_0667.
- H2O + AMP <=> alpha-D-Ribose 5-phosphate + Adenine in the cytosol. Amp Phosphoribohydrolase (EC 3.2.2.4), encoded by gni:GNIT_2476.
- Adenosine + H2O <=> Adenine + beta-D-Ribofuranose in the cytosol. N-Ribosyladenine Ribohydrolase (EC 3.2.2.1, 3.2.2.7), encoded by clq:UPTC4110_1319.
- PRPP + Adenine => PPi + AMP + H+ in the cytosol. ADENPRIBOSYLTRAN-RXN (EC 2.4.2.7, 2.4.2.8), encoded by cju:C8J_0864 or syf:Synpcc7942_2454.
- Inosine + H2O <=> HYXN + beta-D-Ribofuranose in the cytosol. Inosinase (EC 3.2.2.1, 3.2.2.2), encoded by clq:UPTC4110_1319.
- Guanosine + H2O <=> Guanine + beta-D-Ribofuranose in the cytosol. Guanosine ribohydrolase (EC 3.2.2.1), encoded by clq:UPTC4110_1319.
- PRPP + Guanine => PPi + H+ + GMP in the cytosol. Diphosphate 5-Phospho-Alpha-D-Ribosyltransferase (EC 2.4.2.22, 2.4.2.7, 2.4.2.8), encoded by cju:C8J_0864 or cjm:CJM1_1330 or syf:Synpcc7942_2454.
- H2O + GMP <=> Phosphate + Guanosine in the cytosol. 5'-AMP nucleotidase (EC 3.1.3.5), encoded by cjm:CJM1_0275.
- ATP + H+ + GMP <=> ADP + GDP in the cytosol. Guanylate Kinase (EC 2.7.4.8), encoded by cju:C8J_1121.
- XppppX + H2O => XTP + H+ + XMP in the cytosol. P1,P4-Bis(5'-nucleosyl)-tetraphosphate nucleotidohydrolase (EC 3.6.1.17), encoded by nox:C5F49_07400.
- NH3 + XMP + ATP => AMP + GMP + PPi + 3 H+ in the cytosol. Gmp Synthetase (EC 6.3.4.1, 6.3.5.2), encoded by cju:C8J_1191.
- H2O + ATP + L-Glutamine + XMP => PPi + AMP + L-Glutamate + 3 H+ + GMP in the cytosol. GMP synthase (EC 6.3.5.2), encoded by cju:C8J_1191.
- H2O + NAD + IMP <=> NADH + H+ + XMP in the cytosol. IMP dehydrogenase (EC 1.1.1.205), encoded by cju:C8J_0999 or net:Neut_2250.
- H2O + XMP => Phosphate + Xanthosine in the cytosol. Xanthosine 5'-Phosphate Phosphohydrolase (EC 3.1.3.5), encoded by cjm:CJM1_0275.
- Xanthosine + H2O <=> D-Ribose + XAN in the cytosol. RXN0-363 (EC 3.2.2.1, 3.2.2.8), encoded by clq:UPTC4110_1319.
- PRPP + XAN => PPi + H+ + XMP in the cytosol. Xmp:Pyrophosphate Phosphoribosyltransferase (EC 2.4.2.22, 2.4.2.8), encoded by cjm:CJM1_1330.
- XTP + H2O => PPi + 2 H+ + XMP in the cytosol. XTP pyrophosphohydrolase (EC 3.6.1.-, 3.6.1.19, 3.6.1.66), encoded by cju:C8J_1293.
- GppppG + H2O => GTP + H+ + GMP in the cytosol. Bis(5'-Nucleosyl)-Tetraphosphatase (Asymmetrical) (EC 3.6.1.17), encoded by nox:C5F49_07400.
- H2O + GTP => PPi + 2 H+ + GMP in the cytosol. GTP diphosphohydrolase (diphosphate-forming) (EC 3.6.1.19, 3.6.1.8), encoded by cju:C8J_1293.
- ATP + AMP + H+ <=> 2 ADP in the cytosol. Adenylokinase (EC 2.7.4.3), encoded by cjj:CJJ81176_0667.
- 5'-Phosphoribosyl-4-carboxy-5-aminoimidazole => 5-phosphoribosyl-5-carboxyaminoimidazole + H+ in the cytosol. 5-carboxyamino-1-(5-phospho-D-ribosyl)imidazole carboxymutase (EC 5.4.99.18), encoded by cju:C8J_0669.
- 5-Hydroxyisourate + H2O <=> 5-Hydroxy-2-oxo-4-ureido-2,5-dihydro-1H-imidazole-5-carboxylate + H+ in the cytosol. Hydroxyisourate Hydrolase (EC 3.5.2.17), encoded by cje:Cj0715.
- ATP + GTP <=> AMP + 2 H+ + Guanosine 5'-triphosphate,3'-diphosphate in the cytosol. Gtp Diphosphokinase (EC 2.7.6.5), encoded by cju:C8J_1216.
- Guanosine 5'-triphosphate,3'-diphosphate + H2O => Guanosine 3',5'-bis(diphosphate) + Phosphate + H+ in the cytosol. Guanosine-5'-Triphosphate,3'-Diphosphate Pyrophosphatase (EC 3.6.1.11, 3.6.1.40), encoded by cjj:CJJ81176_0377 or cju:C8J_1180.
- H2O + Guanosine 3',5'-bis(diphosphate) => PPi + GDP in the cytosol. Guanosine-3',5'-bis(diphosphate) 3'-pyrophosphohydrolase (EC 3.1.7.2), encoded by cju:C8J_1216.
- H2O + AMP => Phosphate + Adenosine in the cytosol. 5'-Nucleotidase (EC 3.1.3.5), encoded by cjm:CJM1_0275.
- ATP + L-Aspartate + 5'-Phosphoribosyl-4-carboxy-5-aminoimidazole => ADP + Phosphate + 2 H+ + SAICAR in the cytosol. Phosphoribosylaminoimidazole-Succinocarboxamide Synthetase (EC 6.3.2.6), encoded by cjj:CJJ81176_0540.
- SAICAR <=> Fumarate + AICAR in the cytosol. 6-N-(1,2-Dicarboxyethyl)Amp Amp-Lyase (EC 4.3.2.2), encoded by cje:Cj0023 or cje:Cj1394.
- Adenylosuccinate <=> AMP + Fumarate in the cytosol. 6-N-(1,2-dicarboxyethyl)AMP AMP-lyase (EC 4.3.2.2), encoded by cje:Cj0023 or cje:Cj1394.
- 10-Formyltetrahydrofolate + AICAR <=> Tetrahydrofolate + FAICAR in the cytosol. 10-Formyltetrahydrofolate:5'-phosphoribosyl-5-amino-4- (EC 2.1.2.3), encoded by cju:C8J_0895.
- 10-Formyltetrahydrofolate + GAR <=> H+ + Tetrahydrofolate + N-Formyl-GAR in the cytosol. Phosphoribosylglycinamide Formyltransferase (EC 2.1.2.2), encoded by cju:C8J_0176.
- L-Glutamine + N-Formyl-GAR + H2O + ATP => ADP + Phosphate + L-Glutamate + H+ + 5'-Phosphoribosylformylglycinamidine in the cytosol. Phosphoribosylformylglycinamidine Synthase (EC 6.3.5.3), encoded by phar:NCTC13077_01589 or taci:TDSAC_1210.
- ATP + 5'-Phosphoribosylformylglycinamidine <=> ADP + Phosphate + AIR + H+ in the cytosol. Phosphoribosylformylglycinamidine Cyclo-Ligase (EC 6.3.3.1), encoded by cju:C8J_1428.
- FAICAR => IMP + H2O in the cytosol. IMP 1,2-hydrolase (decyclizing) (EC 2.1.2.3, 3.5.4.10), encoded by cju:C8J_0895.
- GTP + L-Aspartate + IMP => Phosphate + GDP + 2 H+ + Adenylosuccinate in the cytosol. ADENYLOSUCCINATE-SYNTHASE-RXN (EC 6.3.4.4), encoded by cju:C8J_1403.
- H2O + IMP <=> Phosphate + Inosine in the cytosol. 5'-AMP nucleotidase (EC 3.1.3.5, 3.1.3.99), encoded by cjm:CJM1_0275.
- PPi + H+ + IMP => PRPP + HYXN in the cytosol. Imp:Diphosphate Phospho-D-Ribosyltransferase (EC 2.4.2.8), no gene assigned.
- 5-Amino-4-imidazolecarboxyamide + PRPP => AICAR + PPi + H+ in the cytosol. 1-(5'-Phosphoribosyl)-5-Amino-4-Imidazolecarboxamide:Pyrophosphate Phosphoribosyltransferase (EC 2.4.2.7), encoded by cju:C8J_0864 or syf:Synpcc7942_2454.
- H2O + L-Glutamine + PRPP => 5-Phosphoribosylamine + PPi + L-Glutamate + H+ in the cytosol. Glutamine Ribosylpyrophosphate 5-Phosphate Amidotransferase (EC 2.4.2.14), encoded by cju:C8J_0185.
- ATP + Glycine + 5-Phosphoribosylamine => ADP + Phosphate + H+ + GAR in the cytosol. Phosphoribosylglycinamide Synthetase (EC 6.3.4.13), encoded by cju:C8J_1194.
- NADP + NH3 + IMP => NADPH + 2 H+ + GMP in the cytosol. Inosine-5'-Phosphate:Nadp+ Oxidoreductase (Aminating) (EC 1.6.6.8, 1.7.1.7), no gene assigned.
- ApppA + H2O => ADP + AMP + H+ in the cytosol. Bis(5'-Adenosyl)-Triphosphatase (EC 3.6.1.29), encoded by kba:A0U89_01885.
- IDP + ATP <=> ADP + ITP in the cytosol. ATP:IDP phosphotransferase (EC 2.7.4.6), encoded by cju:C8J_0309.
- ITP + H2O => PPi + 2 H+ + IMP in the cytosol. Inosine 5'-triphosphate pyrophosphohydrolase (EC 3.6.1.-, 3.6.1.19, 3.6.1.8), encoded by cju:C8J_1293.
- =>. ATP:ADP phosphatransferase, encoded by cju:C8J_0309. Closed in the default model.
- ATP + GDP <=> ADP + GTP in the cytosol. Gdp Phosphotransferase (EC 2.7.4.6), encoded by cju:C8J_0309.
- dIDP + ATP <=> dITP + ADP in the cytosol. Atp:Didp Phosphotransferase (EC 2.7.4.6), encoded by cju:C8J_0309.
- dITP + H2O => dIMP + PPi + 2 H+ in the cytosol. 2'-Deoxyinosine-5'-triphosphate pyrophosphohydrolase (EC 3.6.1.-, 3.6.1.19), encoded by cju:C8J_1293.